Organism: Bacteroides sp. 3_1_40A
Category: Metabolite Pathway / Metabolic
Propagated by homology from SMP0000959

Summary
The metabolism of pyrimidines begins with L-glutamine interacting with water molecule and a hydrogen carbonate through an ATP driven carbamoyl phosphate synthetase resulting in a hydrogen ion, an ADP, a phosphate, an L-glutamic acid and a carbamoyl phosphate. The latter compound interacts with an L-aspartic acid through a aspartate transcarbamylase resulting in a phosphate, a hydrogen ion and a N-carbamoyl-L-aspartate. The latter compound interacts with a hydrogen ion through a dihydroorotase resulting in the release of a water molecule and a 4,5-dihydroorotic acid. This compound interacts with an ubiquinone-1 through a dihydroorotate dehydrogenase, type 2 resulting in a release of an ubiquinol-1 and an orotic acid. The orotic acid then interacts with a phosphoribosyl pyrophosphate through a orotate phosphoribosyltransferase resulting in a pyrophosphate and an orotidylic acid. The latter compound then interacts with a hydrogen ion through an orotidine-5 '-phosphate decarboxylase, resulting in an release of carbon dioxide and an Uridine 5' monophosphate. The Uridine 5' monophosphate process to get phosphorylated by an ATP driven UMP kinase resulting in the release of an ADP and an Uridine 5--diphosphate. Uridine 5-diphosphate can be metabolized in multiple ways in order to produce a Deoxyuridine triphosphate. 1.-Uridine 5-diphosphate interacts with a reduced thioredoxin through a ribonucleoside diphosphate reductase 1 resulting in the release of a water molecule and an oxidized thioredoxin and an dUDP. The dUDP is then phosphorylated by an ATP through a nucleoside diphosphate kinase resulting in the release of an ADP and a DeoxyUridine triphosphate. 2.-Uridine 5-diphosphate interacts with a reduced NrdH glutaredoxin-like protein through a Ribonucleoside-diphosphate reductase 1 resulting in a release of a water molecule, an oxidized NrdH glutaredoxin-like protein and a dUDP. The dUDP is then phosphorylated by an ATP through a nucleoside diphosphate kinase resulting in the release of an ADP and a DeoxyUridine triphosphate. 3.-Uridine 5-diphosphate is phosphorylated by an ATP-driven nucleoside diphosphate kinase resulting in an ADP and an Uridinetriphosphate. The latter compound interacts with a reduced flavodoxin through ribonucleoside-triphosphate reductase resulting in the release of an oxidized flavodoxin, a water molecule and a Deoxyuridine triphosphate 4.-Uridine 5-diphosphate is phosphorylated by an ATP-driven nucleoside diphosphate kinase resulting in an ADP and an Uridinetriphosphate The uridine triphosphate interacts with a L-glutamine and a water molecule through an ATP driven CTP synthase resulting in an ADP, a phosphate, a hydrogen ion, an L-glutamic acid and a cytidine triphosphate. The cytidine triphosphate interacts with a reduced flavodoxin through a ribonucleoside-triphosphate reductase resulting in the release of a water molecule, an oxidized flavodoxin and a dCTP. The dCTP interacts with a water molecule and a hydrogen ion through a dCTP deaminase resulting in a release of an ammonium molecule and a Deoxyuridine triphosphate. 5.-Uridine 5-diphosphate is phosphorylated by an ATP-driven nucleoside diphosphate kinase resulting in an ADP and an Uridinetriphosphate The uridine triphosphate interacts with a L-glutamine and a water molecule through an ATP driven CTP synthase resulting in an ADP, a phosphate, a hydrogen ion, an L-glutamic acid and a cytidine triphosphate. The cytidine triphosphate then interacts spontaneously with a water molecule resulting in the release of a phosphate, a hydrogen ion and a CDP. The CDP then interacts with a reduced NrdH glutaredoxin-like protein through a ribonucleoside-diphosphate reductase 2 resulting in the release of a water molecule, an oxidized NrdH glutaredoxin-like protein and a dCDP. The dCDP is then phosphorylated through an ATP driven nucleoside diphosphate kinase resulting in an ADP and a dCTP. The dCTP interacts with a water molecule and a hydrogen ion through a dCTP deaminase resulting in a release of an ammonium molecule and a Deoxyuridine triphosphate. 6.-Uridine 5-diphosphate is phosphorylated by an ATP-driven nucleoside diphosphate kinase resulting in an ADP and an Uridinetriphosphate The uridine triphosphate interacts with a L-glutamine and a water molecule through an ATP driven CTP synthase resulting in an ADP, a phosphate, a hydrogen ion, an L-glutamic acid and a cytidine triphosphate. The cytidine triphosphate then interacts spontaneously with a water molecule resulting in the release of a phosphate, a hydrogen ion and a CDP. The CDP interacts with a reduced thioredoxin through a ribonucleoside diphosphate reductase 1 resulting in a release of a water molecule, an oxidized thioredoxin and a dCDP. The dCDP is then phosphorylated through an ATP driven nucleoside diphosphate kinase resulting in an ADP and a dCTP. The dCTP interacts with a water molecule and a hydrogen ion through a dCTP deaminase resulting in a release of an ammonium molecule and a Deoxyuridine triphosphate. The deoxyuridine triphosphate then interacts with a water molecule through a nucleoside triphosphate pyrophosphohydrolase resulting in a release of a hydrogen ion, a phosphate and a dUMP. The dUMP then interacts with a methenyltetrahydrofolate through a thymidylate synthase resulting in a dihydrofolic acid and a 5-thymidylic acid. Then 5-thymidylic acid is then phosphorylated through a nucleoside diphosphate kinase resulting in the release of an ADP and thymidine 5'-triphosphate.

Pathway: Pyrimidine Metabolism (SMP0446457)